Lactobacillus brevis strain SRCM101174 (Tjmoutinho/Lactobacillus): Glyoxylate and dicarboxylate metabolism
Organism: Levilactobacillus brevis
6 reactions and 6 genes.
The model file names no subsystems; reactions are grouped by the subsystem or pathway that their identifiers have in BiGG, VMH, KEGG or MetaCyc, so a group may be only a fragment of its pathway.

1. (R)-Glycerate:NAD+ oxidoreductase (rxn01280_c), EC 1.1.1.60
   NAD + Glycerate <=> NADH + H+ + Tartronate semialdehyde  (cytosol)
   Genes: 1580__SBML_DOT~SBML_DOT__peg_._1873 or 1580__SBML_DOT~SBML_DOT__peg_._1873

2. (R)-Glycerate:NADP+ oxidoreductase (rxn01281_c), EC 1.1.1.60
   NADP + Glycerate <=> NADPH + H+ + Tartronate semialdehyde  (cytosol)
   Genes: 1580__SBML_DOT~SBML_DOT__peg_._1873 or 1580__SBML_DOT~SBML_DOT__peg_._1873

3. Glycolate:NADP+ oxidoreductase (rxn00324_c), EC 1.1.1.26, 1.1.1.79
   NADP + Glycolate <=> NADPH + Glyoxalate + H+  (cytosol)
   Genes: (1580__SBML_DOT~SBML_DOT__peg_._1614 or 1580__SBML_DOT~SBML_DOT__peg_._2305) and (1580__SBML_DOT~SBML_DOT__peg_._1614 or 1580__SBML_DOT~SBML_DOT__peg_._2305)

4. Glycolate:NAD+ oxidoreductase (rxn00512_c), EC 1.1.1.26, 1.1.1.29, 1.1.99.14
   NAD + Glycolate <=> NADH + Glyoxalate + H+  (cytosol)
   Genes: ((1580__SBML_DOT~SBML_DOT__peg_._1614 or 1580__SBML_DOT~SBML_DOT__peg_._2305) and (1580__SBML_DOT~SBML_DOT__peg_._1614 or 1580__SBML_DOT~SBML_DOT__peg_._2305)) or (1580__SBML_DOT~SBML_DOT__peg_._1614 or 1580__SBML_DOT~SBML_DOT__peg_._2305)

5. 4-hydroxy-2-oxoglutarate glyoxylate-lyase (pyruvate-forming) (rxn00328_c), EC 4.1.3.16, 4.1.3.42
   4-Hydroxy-2-oxoglutarate <=> Pyruvate + Glyoxalate  (cytosol)
   Genes: (1580__SBML_DOT~SBML_DOT__peg_._338 and 1580__SBML_DOT~SBML_DOT__peg_._338) or 1580__SBML_DOT~SBML_DOT__peg_._338

6. hydroxypyruvate carboxy-lyase (glycolaldehyde-forming) (rxn01014_c), EC 4.1.1.40
   H+ + Hydroxypyruvate <=> CO2 + Glycolaldehyde  (cytosol)
   Genes: 1580__SBML_DOT~SBML_DOT__peg_._2046 or 1580__SBML_DOT~SBML_DOT__peg_._2047

Genes: 1580__SBML_DOT~SBML_DOT__peg_._1873, 1580__SBML_DOT~SBML_DOT__peg_._1614, 1580__SBML_DOT~SBML_DOT__peg_._2305, 1580__SBML_DOT~SBML_DOT__peg_._338, 1580__SBML_DOT~SBML_DOT__peg_._2046, 1580__SBML_DOT~SBML_DOT__peg_._2047